N-glycan degradation in Campylobacter jejuni subsp jejuni 87330
Subsystem of AGORA2 Campylobacter jejuni subsp jejuni 87330, a genome-scale metabolic model of Campylobacter jejuni subsp jejuni 87330, version 2.01. It holds 4 reactions and 4 genes.

1. 1-beta-Aspartyl-N-acetyl-D-glucosaminylamine L-asparaginohydrolase (AAGAAH)
   N4-(Acetyl-Beta-D-Glucosaminyl)Asparagine + Water ⇌ N-acetyl-D-glucosamine + L-asparagine  (cytosol)
   Genes: WP_002859314.1

2. CMP-N-acetylneuraminate:alpha-N-acetylneuraminyl-2,3-beta-D-galactoside alpha-2,8-N-acetylneuraminyltransferase (ANANBGANANT)
   CMP-N-acetyl-beta-neuraminate(2-) + alpha-N-acetylneuraminosyl-(2->3)-beta-D-galactosyl-(1->4)-beta-D-glucosylceramide(1-) ⇌ CMP + GD3 + proton  (cytosol)
   Genes: CJE33_RS01450

3. CMP-N-acetylneuraminate:alpha-N-acetylneuraminyl-2,3-beta-D-galactoside alpha-2,8-N-acetylneuraminyltransferase (ANANGAANT)
   alpha-N-Acetylneuraminyl-2,3-beta-D-galactosyl-R + CMP-N-acetyl-beta-neuraminate(2-) ⇌ alpha-N-Acetylneuraminyl-2,8-alpha-N-acetylneuraminyl-2,3-beta-D- galactosyl-R + CMP + proton  (cytosol)
   Genes: CJE33_RS01450

4. UDP-alpha-D-galactose:D-galactosyl-(1->4)-beta-D-glucosyl-R 3-beta-galactosyltransferase (GALGGT)
   D-Galactosyl-1,4-beta-D-glucosyl-R + UDP-D-galactose(2-) ⇌ D-Galactosyl-1,3-beta-D-galactosyl-1,4-beta-D-glucosyl-R + proton + UDP  (cytosol)
   Genes: CJE33_RS05175 or WP_002858730.1